Carbon fixation in photosynthetic organisms in Methanosarcina mazei (strain ATCC BAA-159 / DSM 3647 / Goe1 / Go1 / JCM 11833 / OCM 88)
Subsystem of Path2Models BMID000000140453, a genome-scale metabolic model of Methanosarcina mazei (strain ATCC BAA-159 / DSM 3647 / Goe1 / Go1 / JCM 11833 / OCM 88). It holds 18 reactions and 37 genes.
The model assigns no subsystems; reactions are grouped by the KEGG pathway of their KEGG reaction, so a group may be only a fragment of its pathway. Arrows are two-way because the pipeline did not curate directions.

- D-fructofuranose 1,6-bisphosphate(4-) ⇌ D-glyceraldehyde 3-phosphate + glycerone phosphate in the intracellular. D-fructose-1,6-bisphosphate D-glyceraldehyde-3-phosphate-lyase (glycerone-phosphate-forming) (EC 4.1.2.13), encoded by MM_RS03740 [MM_0714] or MM_RS06575 [MM_1271] or MM_RS08415 [MM_1627] or MetaCyc_GCK2_734_MONOMER or MetaCyc_GCK2_1303_MONOMER or MetaCyc_GCK2_1668_MONOMER.
- glycerone phosphate ⇌ D-glyceraldehyde 3-phosphate in the intracellular. D-glyceraldehyde-3-phosphate aldose-ketose-isomerase (EC 5.3.1.1), encoded by tpiA [MM_1278] or MetaCyc_GCK2_1310_MONOMER.
- H(+) + NADH(2-) + 3-phosphonato-D-glyceroyl phosphate(4-) ⇌ D-glyceraldehyde 3-phosphate + NAD(+) + phosphate in the intracellular. D-glyceraldehyde-3-phosphate:NAD+ oxidoreductase (phosphorylating) (EC 1.2.1.12, 1.2.1.13, 1.2.1.59), encoded by MM_RS14430 [MM_2782].
- H(+) + 3-phosphonato-D-glyceroyl phosphate(4-) + NADPH ⇌ NADP(+) + D-glyceraldehyde 3-phosphate + phosphate in the intracellular. D-glyceraldehyde-3-phosphate:NADP+ oxidoreductase (phosphorylating) (EC 1.2.1.13, 1.2.1.59), encoded by MM_RS14430 [MM_2782] or MetaCyc_GCK2_2843_MONOMER.
- H(+) + oxaloacetate + NADPH ⇌ NADP(+) + (S)-malate in the intracellular. (S)-malate:NADP+ oxidoreductase (EC 1.1.1.299, 1.1.1.82), encoded by mdh [MM_1966].
- H(+) + NADH(2-) + oxaloacetate ⇌ NAD(+) + (S)-malate in the intracellular. (S)-malate:NAD+ oxidoreductase (EC 1.1.1.299, 1.1.1.37, 1.1.1.38), encoded by mdh [MM_1966] or MetaCyc_GCK2_2016_MONOMER.
- NAD(+) + (S)-malate ⇌ NADH(2-) + CO(2) + pyruvate in the intracellular. (S)-malate:NAD+ oxidoreductase (decarboxylating) (EC 1.1.1.38, 1.1.1.39, 1.1.1.40, 4.1.1.3), encoded by MM_RS13620 [MM_2632] or MetaCyc_GCK2_2692_MONOMER.
- H(+) + oxaloacetate + phosphate ⇌ CO(2) + H2O + phosphoenolpyruvate in the intracellular. phosphate:oxaloacetate carboxy-lyase (adding phosphate;phosphoenolpyruvate-forming) (EC 4.1.1.31), encoded by ppcA [MM_3212].
- 2 H(+) + 2 3-phospho-D-glycerate ⇌ D-ribulose 1,5-bisphosphate(4-) + CO(2) + H2O in the intracellular. 3-phospho-D-glycerate carboxy-lyase (dimerizing; D-ribulose-1,5-bisphosphate-forming) (EC 4.1.1.39), encoded by rbcL [MM_1249] or MetaCyc_GCK2_1279_MONOMER.
- CO(2) + ADP + phosphoenolpyruvate ⇌ ATP + oxaloacetate in the intracellular. ATP:oxaloacetate carboxy-lyase (transphosphorylating;phosphoenolpyruvate-forming) (EC 4.1.1.49), encoded by ppcA [MM_3212] or MetaCyc_GCK2_3277_MONOMER.
- oxaloacetate + L-glutamate ⇌ 2-oxoglutarate + L-aspartate(1-) in the intracellular. L-Aspartate:2-oxoglutarate aminotransferase (EC 2.6.1.1), encoded by MM_RS01335 [MM_0243] or MM_RS09350 [MM_1802] or MM_RS12280 [MM_2368] or MetaCyc_GCK2_1182_MONOMER or MetaCyc_GCK2_256_MONOMER or MetaCyc_GCK2_1847_MONOMER or MetaCyc_GCK2_2095_MONOMER or MetaCyc_GCK2_2424_MONOMER or MetaCyc_GCK2_2709_MONOMER.
- pyruvate + L-glutamate ⇌ 2-oxoglutarate + L-alanine zwitterion in the intracellular. L-Alanine:2-oxoglutarate aminotransferase (EC 2.6.1.2), encoded by MM_RS01335 [MM_0243] or MM_RS09350 [MM_1802] or MM_RS12280 [MM_2368].
- CO(2) + pyruvate + NADPH ⇌ NADP(+) + (S)-malate in the intracellular. (S)-Malate:NADP+ oxidoreductase(oxaloacetate-decarboxylating) (EC 1.1.1.38, 1.1.1.39, 1.1.1.40, 4.1.1.3), encoded by MetaCyc_GCK2_2692_MONOMER.
- pyruvate + ATP + phosphate ⇌ H(+) + diphosphate(3-) + AMP + phosphoenolpyruvate in the intracellular. ATP:pyruvate,phosphate phosphotransferase (EC 2.7.9.1), encoded by ppdK [MM_1770] or MetaCyc_GCK2_1814_MONOMER.
- D-erythrose 4-phosphate(2-) + glycerone phosphate ⇌ sedoheptulose 1,7-bisphosphate(4-) in the intracellular. Sedoheptulose 1,7-bisphosphate D-glyceraldehyde-3-phosphate-lyase (EC 4.1.2.-, 4.1.2.13), encoded by MM_RS03740 [MM_0714] or MM_RS06575 [MM_1271] or MM_RS08415 [MM_1627].
- H2O + D-fructofuranose 1,6-bisphosphate(4-) ⇌ beta-D-fructofuranose 6-phosphate(2-) + phosphate in the intracellular. D-Fructose-1,6-bisphosphate 1-phosphohydrolase (EC 3.1.3.11), encoded by glpX [MM_2181] or MM_RS02530 [MM_0472] or pfkC [MM_0473] or MetaCyc_GCK2_2238_MONOMER.
- 3-phosphonato-D-glyceroyl phosphate(4-) + ADP ⇌ 3-phospho-D-glycerate + ATP in the intracellular. ATP:3-phospho-D-glycerate 1-phosphotransferase (EC 2.7.2.3), encoded by MM_RS02585 [MM_0485] or MetaCyc_GCK2_502_MONOMER.
- D-ribulose 5-phosphate(2-) ⇌ D-ribose 5-phosphate in the intracellular. D-ribose-5-phosphate aldose-ketose-isomerase (EC 5.3.1.20, 5.3.1.6), encoded by rpiA [MM_0073] or MetaCyc_GCK2_73_MONOMER.